Arginine biosynthesis - Escherichia coli JJ1886
KEGG pathway ecoj00220
Organism: Escherichia coli JJ1886 (Prokaryotes > Bacteria > Enterobacteria > Escherichia)
Genes are placed on KEGG's reference pathway by orthology. The organism may not use every step.
Class: Metabolism > Amino acid metabolism

Ornithine biosynthesis, glutamate => ornithine (module M00028, complete in this genome)
1. L-Glutamate => N-Acetyl-L-glutamate. Acetyl-CoA + L-Glutamate <=> CoA + N-Acetyl-L-glutamate (R00259, EC 2.3.1.1). Catalysed by amino-acid N-acetyltransferase: P423_15590.
2. N-Acetyl-L-glutamate => N-Acetyl-L-glutamate 5-phosphate. ATP + N-Acetyl-L-glutamate <=> ADP + N-Acetyl-L-glutamate 5-phosphate (R02649, EC 2.7.2.8). Catalysed by acetylglutamate kinase: P423_21955.
3. N-Acetyl-L-glutamate 5-phosphate => N-Acetyl-L-glutamate 5-semialdehyde. N-Acetyl-L-glutamate 5-semialdehyde + Orthophosphate + NADP+ <=> N-Acetyl-L-glutamate 5-phosphate + NADPH + H+ (R03443, EC 1.2.1.38). Catalysed by N-acetyl-gamma-glutamyl-phosphate reductase: P423_21950.
4. N-Acetyl-L-glutamate 5-semialdehyde => N-Acetylornithine. N-Acetylornithine + 2-Oxoglutarate <=> N-Acetyl-L-glutamate 5-semialdehyde + L-Glutamate (R02283, EC 2.6.1.11). Catalysed by acetylornithine/N-succinyldiaminopimelate aminotransferase: argD (P423_18770).
5. N-Acetylornithine => L-Ornithine. N-Acetylornithine + H2O <=> Acetate + L-Ornithine (R00669, EC 3.5.1.16). Catalysed by acetylornithine deacetylase: P423_21945.

Arginine biosynthesis, ornithine => arginine (module M00844, complete in this genome)
1. Carbamoyl phosphate + L-Ornithine => L-Citrulline. Carbamoyl phosphate + L-Ornithine <=> Orthophosphate + L-Citrulline (R01398, EC 2.1.3.3). Catalysed by ornithine carbamoyltransferase: P423_23685.
2. L-Citrulline + L-Aspartate => N-(L-Arginino)succinate. ATP + L-Citrulline + L-Aspartate <=> AMP + Diphosphate + N-(L-Arginino)succinate (R01954, EC 6.3.4.5). Catalysed by argininosuccinate synthase: P423_17825.
3. N-(L-Arginino)succinate => L-Arginine + Fumarate. N-(L-Arginino)succinate <=> Fumarate + L-Arginine (R01086, EC 4.3.2.1). Catalysed by argininosuccinate lyase: P423_21960.

Ornithine-ammonia cycle (module M00978, partly present)
1. Ammonia => L-Glutamine. ATP + L-Glutamate + Ammonia <=> ADP + Orthophosphate + L-Glutamine (R00253, EC 6.3.1.2). Catalysed by glutamine synthetase: glnA (P423_21490).
2. L-Glutamine => Carbamoyl phosphate. 2 ATP + L-Glutamine + HCO3- + H2O <=> 2 ADP + Orthophosphate + L-Glutamate + Carbamoyl phosphate (R00575, EC 6.3.5.5). Catalysed by carbamoyl-phosphate synthase large subunit: carB (P423_00165); carbamoyl-phosphate synthase small subunit: P423_00160.
3. Carbamoyl phosphate => L-Citrulline. Reaction R01398 (P423_23685), as in step 1 of module M00844.
4. L-Citrulline => N-(L-Arginino)succinate. Reaction R01954 (P423_17825), as in step 2 of module M00844.
5. N-(L-Arginino)succinate => L-Arginine. Reaction R01086 (P423_21960), as in step 3 of module M00844.
6. L-Arginine => CO2 + Ammonia. Reaction R13308. No gene is listed for this step.

Further reactions
- N-Acetyl-L-citrulline => L-Citrulline. N-Acetyl-L-citrulline + H2O <=> Acetate + L-Citrulline (R09107, EC 3.5.1.16). Catalysed by acetylornithine deacetylase: P423_21945.
- Ammonia <=> Carbamoyl phosphate. ATP + Ammonia + HCO3- <=> ADP + Carbamoyl phosphate + H2O (R00150, EC 2.7.2.2). Catalysed by carbamate kinase: P423_01740, P423_21235, P423_15780.
- L-Glutamate <=> Ammonia. L-Glutamate + NADP+ + H2O <=> 2-Oxoglutarate + Ammonia + NADPH + H+ (R00248, EC 1.4.1.4). Catalysed by glutamate dehydrogenase (NADP+): P423_09375.
- L-Glutamine => Ammonia. L-Glutamine + H2O <=> L-Glutamate + Ammonia (R00256, EC 3.5.1.2, 6.3.5.5). Catalysed by glutaminase: P423_08370, P423_02480; carbamoyl-phosphate synthase large subunit: carB; carbamoyl-phosphate synthase small subunit: P423_00160.
- 2-Oxoglutarate => L-Glutamate. L-Alanine + 2-Oxoglutarate <=> Pyruvate + L-Glutamate (R00258, EC 2.6.1.2). Catalysed by alanine-synthesizing transaminase: P423_12785.
- 2-Oxoglutarate => L-Glutamate. L-Aspartate + 2-Oxoglutarate <=> Oxaloacetate + L-Glutamate (R00355, EC 2.6.1.1). Catalysed by aspartate aminotransferase: P423_05150.

Modules complete in this genome
- Ornithine biosynthesis, glutamate => ornithine (M00028)
- Arginine biosynthesis, ornithine => arginine (M00844)
